1316413.3 (emmamglass/PATHGENN): Glucosinolate biosynthesis
Organism: Streptococcus salivarius
6 reactions and 1 gene.
The model file names no subsystems; reactions are grouped by the subsystem or pathway that their identifiers have in BiGG, VMH, KEGG or MetaCyc, so a group may be only a fragment of its pathway.
The model names genes by KEGG entries, such as ssr:SALIVB_1195. These are probably homologs, not this organism's own genes.

- 2-(2'-Methylthio)ethylmalate ⇌ 3-(2'-Methylthio)ethylmalate in the cytosol. 2-(2'-methylthio)ethylmalate hydroxymutase (EC 5.4.4.-), encoded by ssr:SALIVB_1195.
- 2-(7'-Methylthio)heptylmalate ⇌ 3-(7'-Methylthio)heptylmalate in the cytosol. 2-(3'-methylthio)heptylmalate hydroxymutase (EC 5.4.4.-), encoded by ssr:SALIVB_1195.
- 2-(4'-Methylthio)butylmalate ⇌ 3-(4'-Methylthio)butylmalate in the cytosol. 2-(3'-methylthio)butylmalate hydroxymutase (EC 5.4.4.-), encoded by ssr:SALIVB_1195.
- 2-(5'-Methylthio)pentylmalate ⇌ 3-(5'-Methylthio)pentylmalate in the cytosol. 2-(3'-methylthio)pentylmalate hydroxymutase (EC 5.4.4.-), encoded by ssr:SALIVB_1195.
- 2-(6'-Methylthio)hexylmalate ⇌ 3-(6'-Methylthio)hexylmalate in the cytosol. 2-(3'-methylthio)hexylmalate hydroxymutase (EC 5.4.4.-), encoded by ssr:SALIVB_1195.
- 2-(3'-Methylthio)propylmalate ⇌ 3-(3'-Methylthio)propylmalate in the cytosol. 2-(3'-methylthio)propylmalate hydroxymutase (EC 5.4.4.-), encoded by ssr:SALIVB_1195.